A KEGG organism pathway
Organism: Yersinia pseudotuberculosis PA3606 (Prokaryotes > Bacteria > Enterobacteria > Yersinia)
Genes are placed on KEGG's reference pathway by orthology. The organism may not use every step.

[Genes]
- BZ19_1782: glycosyl hydrolases 2 family protein [K01190; EC 3.2.1.23]
- chb (BZ19_512): chitobiase [K12373; EC 3.2.1.52]

Name of this pathway: Other glycan degradation - Yersinia pseudotuberculosis PA3606
KEGG pathway ypf00511
Class: Metabolism > Glycan biosynthesis and metabolism
